One subsystem of AGORA2 Pseudomonas fragi B25, a genome-scale metabolic model of Pseudomonas fragi B25, version 2.01: 3 reactions and 12 genes.
Reactions are grouped by the subsystem they have in other AGORA2 strains.

1. Superoxide Dismutase, EC 1.15.1.1
   2 H+ + 2 superoxide → Hydrogen peroxide + O2  (cytoplasm)
   Genes: O5A_RS0113835 or O5A_RS0103510

2. hydrogen peroxide reductase (thioredoxin), EC 1.11.1.7
   Hydrogen peroxide + Reduced thioredoxin → 2 H2O + Oxidized thioredoxin  (cytoplasm)
   Genes: O5A_RS0119540 or O5A_RS0120210 or O5A_RS0121310 or O5A_RS0105770 or O5A_RS0106240

3. Hydrogen-Peroxide:Hydrogen-Peroxide Oxidoreductase Ec:1.11.1.6
   2 Hydrogen peroxide → 2 H2O + O2  (cytoplasm)
   Genes: O5A_RS0101180 or O5A_RS0118760 or O5A_RS23565 or O5A_RS0100245 or O5A_RS0107620

Genes: O5A_RS0113835, O5A_RS0103510, O5A_RS0119540, O5A_RS0120210, O5A_RS0121310, O5A_RS0105770, O5A_RS0106240, O5A_RS0101180, O5A_RS0118760, O5A_RS23565, O5A_RS0100245, O5A_RS0107620

Subsystem: ROS detoxification